Group XV phospholipase A2 (gene PLA2G15, UniProt Q8NCC3, HMDBP00057); also called 1-O-acylceramide synthase, ACS, LCAT-like lysophospholipase, LLPL, LPLA2, Lysophospholipase 3, Lysosomal phospholipase A2 (part 2 of 9)

Organism: Homo sapiens

Associated metabolites
PC(22:2(13Z,16Z)/P-18:1(11Z)); PC(22:2(13Z,16Z)/P-18:1(9Z)); PC(22:4(7Z,10Z,13Z,16Z)/14:0); PC(22:4(7Z,10Z,13Z,16Z)/14:1(9Z)); PC(22:4(7Z,10Z,13Z,16Z)/15:0); PC(22:4(7Z,10Z,13Z,16Z)/16:0); PC(22:4(7Z,10Z,13Z,16Z)/16:1(9Z)); PC(22:4(7Z,10Z,13Z,16Z)/18:0); PC(22:4(7Z,10Z,13Z,16Z)/18:1(11Z)); PC(22:4(7Z,10Z,13Z,16Z)/18:1(9Z)); PC(22:4(7Z,10Z,13Z,16Z)/18:2(9Z,12Z)); PC(22:4(7Z,10Z,13Z,16Z)/18:3(6Z,9Z,12Z)); PC(22:4(7Z,10Z,13Z,16Z)/18:3(9Z,12Z,15Z)); PC(22:4(7Z,10Z,13Z,16Z)/18:4(6Z,9Z,12Z,15Z)); PC(22:4(7Z,10Z,13Z,16Z)/20:0); PC(22:4(7Z,10Z,13Z,16Z)/20:1(11Z)); PC(22:4(7Z,10Z,13Z,16Z)/20:2(11Z,14Z)); PC(22:4(7Z,10Z,13Z,16Z)/20:3(5Z,8Z,11Z)); PC(22:4(7Z,10Z,13Z,16Z)/20:3(8Z,11Z,14Z)); PC(22:4(7Z,10Z,13Z,16Z)/20:4(5Z,8Z,11Z,14Z)); PC(22:4(7Z,10Z,13Z,16Z)/20:4(8Z,11Z,14Z,17Z)); PC(22:4(7Z,10Z,13Z,16Z)/20:5(5Z,8Z,11Z,14Z,17Z)); PC(22:4(7Z,10Z,13Z,16Z)/22:0); PC(22:4(7Z,10Z,13Z,16Z)/22:1(13Z)); PC(22:4(7Z,10Z,13Z,16Z)/22:2(13Z,16Z)); PC(22:4(7Z,10Z,13Z,16Z)/22:4(7Z,10Z,13Z,16Z)); PC(22:4(7Z,10Z,13Z,16Z)/22:5(4Z,7Z,10Z,13Z,16Z)); PC(22:4(7Z,10Z,13Z,16Z)/22:5(7Z,10Z,13Z,16Z,19Z)); PC(22:4(7Z,10Z,13Z,16Z)/22:6(4Z,7Z,10Z,13Z,16Z,19Z)); PC(22:4(7Z,10Z,13Z,16Z)/24:0); PC(22:4(7Z,10Z,13Z,16Z)/24:1(15Z)); PC(22:4(7Z,10Z,13Z,16Z)/P-16:0); PC(22:4(7Z,10Z,13Z,16Z)/P-18:0); PC(22:4(7Z,10Z,13Z,16Z)/P-18:1(11Z)); PC(22:4(7Z,10Z,13Z,16Z)/P-18:1(9Z)); PC(22:5(4Z,7Z,10Z,13Z,16Z)/14:0); PC(22:5(4Z,7Z,10Z,13Z,16Z)/14:1(9Z)); PC(22:5(4Z,7Z,10Z,13Z,16Z)/15:0); PC(22:5(4Z,7Z,10Z,13Z,16Z)/16:0); PC(22:5(4Z,7Z,10Z,13Z,16Z)/16:1(9Z)); PC(22:5(4Z,7Z,10Z,13Z,16Z)/18:0); PC(22:5(4Z,7Z,10Z,13Z,16Z)/18:1(11Z)); PC(22:5(4Z,7Z,10Z,13Z,16Z)/18:1(9Z)); PC(22:5(4Z,7Z,10Z,13Z,16Z)/18:2(9Z,12Z)); PC(22:5(4Z,7Z,10Z,13Z,16Z)/18:3(6Z,9Z,12Z)); PC(22:5(4Z,7Z,10Z,13Z,16Z)/18:3(9Z,12Z,15Z)); PC(22:5(4Z,7Z,10Z,13Z,16Z)/18:4(6Z,9Z,12Z,15Z)); PC(22:5(4Z,7Z,10Z,13Z,16Z)/20:0); PC(22:5(4Z,7Z,10Z,13Z,16Z)/20:1(11Z)); PC(22:5(4Z,7Z,10Z,13Z,16Z)/20:2(11Z,14Z)); PC(22:5(4Z,7Z,10Z,13Z,16Z)/20:3(5Z,8Z,11Z)); PC(22:5(4Z,7Z,10Z,13Z,16Z)/20:3(8Z,11Z,14Z)); PC(22:5(4Z,7Z,10Z,13Z,16Z)/20:4(5Z,8Z,11Z,14Z)); PC(22:5(4Z,7Z,10Z,13Z,16Z)/20:4(8Z,11Z,14Z,17Z)); PC(22:5(4Z,7Z,10Z,13Z,16Z)/20:5(5Z,8Z,11Z,14Z,17Z)); PC(22:5(4Z,7Z,10Z,13Z,16Z)/22:0); PC(22:5(4Z,7Z,10Z,13Z,16Z)/22:1(13Z)); PC(22:5(4Z,7Z,10Z,13Z,16Z)/22:2(13Z,16Z)); PC(22:5(4Z,7Z,10Z,13Z,16Z)/22:4(7Z,10Z,13Z,16Z)); PC(22:5(4Z,7Z,10Z,13Z,16Z)/22:5(4Z,7Z,10Z,13Z,16Z)); PC(22:5(4Z,7Z,10Z,13Z,16Z)/22:5(7Z,10Z,13Z,16Z,19Z)); PC(22:5(4Z,7Z,10Z,13Z,16Z)/22:6(4Z,7Z,10Z,13Z,16Z,19Z)); PC(22:5(4Z,7Z,10Z,13Z,16Z)/24:0); PC(22:5(4Z,7Z,10Z,13Z,16Z)/24:1(15Z)); PC(22:5(4Z,7Z,10Z,13Z,16Z)/P-16:0); PC(22:5(4Z,7Z,10Z,13Z,16Z)/P-18:0); PC(22:5(4Z,7Z,10Z,13Z,16Z)/P-18:1(11Z)); PC(22:5(4Z,7Z,10Z,13Z,16Z)/P-18:1(9Z)); PC(22:5(7Z,10Z,13Z,16Z,19Z)/14:0); PC(22:5(7Z,10Z,13Z,16Z,19Z)/14:1(9Z)); PC(22:5(7Z,10Z,13Z,16Z,19Z)/15:0); PC(22:5(7Z,10Z,13Z,16Z,19Z)/16:0); PC(22:5(7Z,10Z,13Z,16Z,19Z)/16:1(9Z)); PC(22:5(7Z,10Z,13Z,16Z,19Z)/18:0); PC(22:5(7Z,10Z,13Z,16Z,19Z)/18:1(11Z)); PC(22:5(7Z,10Z,13Z,16Z,19Z)/18:1(9Z)); PC(22:5(7Z,10Z,13Z,16Z,19Z)/18:2(9Z,12Z)); PC(22:5(7Z,10Z,13Z,16Z,19Z)/18:3(6Z,9Z,12Z)); PC(22:5(7Z,10Z,13Z,16Z,19Z)/18:3(9Z,12Z,15Z)); PC(22:5(7Z,10Z,13Z,16Z,19Z)/18:4(6Z,9Z,12Z,15Z)); PC(22:5(7Z,10Z,13Z,16Z,19Z)/20:0); PC(22:5(7Z,10Z,13Z,16Z,19Z)/20:1(11Z)); PC(22:5(7Z,10Z,13Z,16Z,19Z)/20:2(11Z,14Z)); PC(22:5(7Z,10Z,13Z,16Z,19Z)/20:3(5Z,8Z,11Z)); PC(22:5(7Z,10Z,13Z,16Z,19Z)/20:3(8Z,11Z,14Z)); PC(22:5(7Z,10Z,13Z,16Z,19Z)/20:4(5Z,8Z,11Z,14Z)); PC(22:5(7Z,10Z,13Z,16Z,19Z)/20:4(8Z,11Z,14Z,17Z)); PC(22:5(7Z,10Z,13Z,16Z,19Z)/20:5(5Z,8Z,11Z,14Z,17Z)); PC(22:5(7Z,10Z,13Z,16Z,19Z)/22:0); PC(22:5(7Z,10Z,13Z,16Z,19Z)/22:1(13Z)); PC(22:5(7Z,10Z,13Z,16Z,19Z)/22:2(13Z,16Z)); PC(22:5(7Z,10Z,13Z,16Z,19Z)/22:4(7Z,10Z,13Z,16Z)); PC(22:5(7Z,10Z,13Z,16Z,19Z)/22:5(4Z,7Z,10Z,13Z,16Z)); PC(22:5(7Z,10Z,13Z,16Z,19Z)/22:5(7Z,10Z,13Z,16Z,19Z)); PC(22:5(7Z,10Z,13Z,16Z,19Z)/22:6(4Z,7Z,10Z,13Z,16Z,19Z)); PC(22:5(7Z,10Z,13Z,16Z,19Z)/24:0); PC(22:5(7Z,10Z,13Z,16Z,19Z)/24:1(15Z)); PC(22:5(7Z,10Z,13Z,16Z,19Z)/P-16:0); PC(22:5(7Z,10Z,13Z,16Z,19Z)/P-18:0); PC(22:5(7Z,10Z,13Z,16Z,19Z)/P-18:1(11Z)); PC(22:5(7Z,10Z,13Z,16Z,19Z)/P-18:1(9Z)); PC(22:6(4Z,7Z,10Z,13Z,16Z,19Z)/14:0); PC(22:6(4Z,7Z,10Z,13Z,16Z,19Z)/14:1(9Z)); PC(22:6(4Z,7Z,10Z,13Z,16Z,19Z)/15:0); PC(22:6(4Z,7Z,10Z,13Z,16Z,19Z)/16:0); PC(22:6(4Z,7Z,10Z,13Z,16Z,19Z)/16:1(9Z)); PC(22:6(4Z,7Z,10Z,13Z,16Z,19Z)/18:0); PC(22:6(4Z,7Z,10Z,13Z,16Z,19Z)/18:1(11Z)); PC(22:6(4Z,7Z,10Z,13Z,16Z,19Z)/18:1(9Z)); PC(22:6(4Z,7Z,10Z,13Z,16Z,19Z)/18:2(9Z,12Z)); PC(22:6(4Z,7Z,10Z,13Z,16Z,19Z)/18:3(6Z,9Z,12Z)); PC(22:6(4Z,7Z,10Z,13Z,16Z,19Z)/18:3(9Z,12Z,15Z)); PC(22:6(4Z,7Z,10Z,13Z,16Z,19Z)/18:4(6Z,9Z,12Z,15Z)); PC(22:6(4Z,7Z,10Z,13Z,16Z,19Z)/20:0); PC(22:6(4Z,7Z,10Z,13Z,16Z,19Z)/20:1(11Z)); PC(22:6(4Z,7Z,10Z,13Z,16Z,19Z)/20:2(11Z,14Z)); PC(22:6(4Z,7Z,10Z,13Z,16Z,19Z)/20:3(5Z,8Z,11Z)); PC(22:6(4Z,7Z,10Z,13Z,16Z,19Z)/20:3(8Z,11Z,14Z)); PC(22:6(4Z,7Z,10Z,13Z,16Z,19Z)/20:4(5Z,8Z,11Z,14Z)); PC(22:6(4Z,7Z,10Z,13Z,16Z,19Z)/20:4(8Z,11Z,14Z,17Z)); PC(22:6(4Z,7Z,10Z,13Z,16Z,19Z)/20:5(5Z,8Z,11Z,14Z,17Z)); PC(22:6(4Z,7Z,10Z,13Z,16Z,19Z)/22:0); PC(22:6(4Z,7Z,10Z,13Z,16Z,19Z)/22:1(13Z)); PC(22:6(4Z,7Z,10Z,13Z,16Z,19Z)/22:2(13Z,16Z)); PC(22:6(4Z,7Z,10Z,13Z,16Z,19Z)/22:4(7Z,10Z,13Z,16Z)); PC(22:6(4Z,7Z,10Z,13Z,16Z,19Z)/22:5(4Z,7Z,10Z,13Z,16Z)); PC(22:6(4Z,7Z,10Z,13Z,16Z,19Z)/22:5(7Z,10Z,13Z,16Z,19Z)); PC(22:6(4Z,7Z,10Z,13Z,16Z,19Z)/22:6(4Z,7Z,10Z,13Z,16Z,19Z)); PC(22:6(4Z,7Z,10Z,13Z,16Z,19Z)/24:0); PC(22:6(4Z,7Z,10Z,13Z,16Z,19Z)/24:1(15Z)); PC(22:6(4Z,7Z,10Z,13Z,16Z,19Z)/P-16:0); PC(22:6(4Z,7Z,10Z,13Z,16Z,19Z)/P-18:0); PC(22:6(4Z,7Z,10Z,13Z,16Z,19Z)/P-18:1(11Z)); PC(22:6(4Z,7Z,10Z,13Z,16Z,19Z)/P-18:1(9Z)); PC(24:0/14:0); PC(24:0/14:1(9Z)); PC(24:0/15:0); PC(24:0/16:0); PC(24:0/16:1(9Z)); PC(24:0/18:0); PC(24:0/18:1(11Z)); PC(24:0/18:1(9Z)); PC(24:0/18:2(9Z,12Z)); PC(24:0/18:3(6Z,9Z,12Z)); PC(24:0/18:3(9Z,12Z,15Z)); PC(24:0/18:4(6Z,9Z,12Z,15Z)); PC(24:0/20:0); PC(24:0/20:1(11Z)); PC(24:0/20:2(11Z,14Z)); PC(24:0/20:3(5Z,8Z,11Z)); PC(24:0/20:3(8Z,11Z,14Z)); PC(24:0/20:4(5Z,8Z,11Z,14Z)); PC(24:0/20:4(8Z,11Z,14Z,17Z)); PC(24:0/20:5(5Z,8Z,11Z,14Z,17Z)); PC(24:0/22:0); PC(24:0/22:1(13Z)); PC(24:0/22:2(13Z,16Z)); PC(24:0/22:4(7Z,10Z,13Z,16Z)); PC(24:0/22:5(4Z,7Z,10Z,13Z,16Z)); PC(24:0/22:5(7Z,10Z,13Z,16Z,19Z)); PC(24:0/22:6(4Z,7Z,10Z,13Z,16Z,19Z)); PC(24:0/24:0); PC(24:0/24:1(15Z)); PC(24:0/P-16:0); PC(24:0/P-18:0); PC(24:0/P-18:1(11Z)); PC(24:0/P-18:1(9Z)); PC(24:1(15Z)/14:0); PC(24:1(15Z)/14:1(9Z)); PC(24:1(15Z)/15:0); PC(24:1(15Z)/16:0); PC(24:1(15Z)/16:1(9Z)); PC(24:1(15Z)/18:0); PC(24:1(15Z)/18:1(11Z)); PC(24:1(15Z)/18:1(9Z)); PC(24:1(15Z)/18:2(9Z,12Z)); PC(24:1(15Z)/18:3(6Z,9Z,12Z)); PC(24:1(15Z)/18:3(9Z,12Z,15Z)); PC(24:1(15Z)/18:4(6Z,9Z,12Z,15Z)); PC(24:1(15Z)/20:0); PC(24:1(15Z)/20:1(11Z)); PC(24:1(15Z)/20:2(11Z,14Z)); PC(24:1(15Z)/20:3(5Z,8Z,11Z)); PC(24:1(15Z)/20:3(8Z,11Z,14Z)); PC(24:1(15Z)/20:4(5Z,8Z,11Z,14Z)); PC(24:1(15Z)/20:4(8Z,11Z,14Z,17Z)); PC(24:1(15Z)/20:5(5Z,8Z,11Z,14Z,17Z)); PC(24:1(15Z)/22:0); PC(24:1(15Z)/22:1(13Z)); PC(24:1(15Z)/22:2(13Z,16Z)); PC(24:1(15Z)/22:4(7Z,10Z,13Z,16Z)); PC(24:1(15Z)/22:5(4Z,7Z,10Z,13Z,16Z)); PC(24:1(15Z)/22:5(7Z,10Z,13Z,16Z,19Z)); PC(24:1(15Z)/22:6(4Z,7Z,10Z,13Z,16Z,19Z)); PC(24:1(15Z)/24:0); PC(24:1(15Z)/24:1(15Z)); PC(24:1(15Z)/P-16:0); PC(24:1(15Z)/P-18:0); PC(24:1(15Z)/P-18:1(11Z)); PC(24:1(15Z)/P-18:1(9Z)); LysoPC(14:0/0:0); LysoPC(14:1(9Z)/0:0); LysoPC(15:0/0:0); LysoPC(16:0/0:0); LysoPC(16:1(9Z)/0:0); LysoPC(18:0/0:0); LysoPC(18:1(11Z)/0:0); LysoPC(18:2(9Z,12Z)/0:0); LysoPC(18:3(6Z,9Z,12Z)/0:0); LysoPC(18:3(9Z,12Z,15Z)/0:0); LysoPC(18:4(6Z,9Z,12Z,15Z)/0:0); LysoPC(20:0/0:0); LysoPC(20:1(11Z)/0:0); LysoPC(20:2(11Z,14Z)/0:0); LysoPC(20:3(5Z,8Z,11Z)/0:0); LysoPC(20:3(8Z,11Z,14Z)/0:0); LysoPC(20:4(5Z,8Z,11Z,14Z)/0:0); LysoPC(20:4(8Z,11Z,14Z,17Z)/0:0); LysoPC(20:5(5Z,8Z,11Z,14Z,17Z)/0:0); LysoPC(22:0/0:0); LysoPC(22:1(13Z)/0:0); LysoPC(22:2(13Z,16Z)/0:0); LysoPC(22:4(7Z,10Z,13Z,16Z)/0:0); LysoPC(22:5(4Z,7Z,10Z,13Z,16Z)/0:0); LysoPC(22:5(7Z,10Z,13Z,16Z,19Z)/0:0); LysoPC(22:6(4Z,7Z,10Z,13Z,16Z,19Z)/0:0); LysoPC(24:0/0:0); LysoPC(24:1(15Z)/0:0); LysoPC(P-16:0/0:0); LysoPC(P-18:1(9Z)/0:0); PC(14:0/18:1(12Z)-2OH(9,10)); PC(14:0/18:1(12Z)-O(9S,10R)); PC(14:0/18:1(9Z)-O(12,13)); PC(14:0/18:2(10E,12Z)+=O(9)); PC(14:0/18:2(9Z,11E)+=O(13)); PC(14:0/18:3(10,12,15)-OH(9)); PC(14:0/18:3(9,11,15)-OH(13)); PC(14:0/20:3(5Z,11Z,14Z)-O(8,9)); PC(14:0/20:3(5Z,8Z,11Z)-O(14R,15S)); PC(14:0/20:3(5Z,8Z,14Z)-O(11S,12R)); PC(14:0/20:3(6,8,11)-OH(5)); PC(14:0/20:3(8Z,11Z,14Z)-2OH(5,6)); PC(14:0/20:3(8Z,11Z,14Z)-O(5,6)); PC(14:0/20:4(5E,8Z,12Z,14Z)-OH(11R)); PC(14:0/20:4(5Z,7E,11Z,14Z)-OH(9)); PC(14:0/20:4(5Z,8Z,10E,14Z)-OH(12S)); PC(14:0/20:4(5Z,8Z,11Z,13E)+=O(15)); PC(14:0/20:4(5Z,8Z,11Z,13E)-OH(15S)); PC(14:0/20:4(5Z,8Z,11Z,14Z)-OH(16R)); PC(14:0/20:4(5Z,8Z,11Z,14Z)-OH(17)); PC(14:0/20:4(5Z,8Z,11Z,14Z)-OH(18R)); PC(14:0/20:4(5Z,8Z,11Z,14Z)-OH(19S)); PC(14:0/20:4(5Z,8Z,11Z,14Z)-OH(20)); PC(14:0/20:4(6E,8Z,11Z,13E)-2OH(5S,15S)); PC(14:0/20:4(6E,8Z,11Z,14Z)+=O(5)); PC(14:0/20:4(6E,8Z,11Z,14Z)-OH(5S)); PC(14:0/20:4(6Z,8E,10E,14Z)-2OH(5S,12R)); PC(14:0/20:4(7E,9E,11Z,13E)-3OH(5S,6R,15S)); PC(14:0/20:4(8Z,11Z,14Z,17Z)-2OH(5S,6R)); PC(14:0/20:5(5Z,8Z,10E,14Z,17Z)-OH(12)); PC(14:0/20:5(5Z,8Z,11Z,14Z,16E)-OH(18)); PC(14:0/20:5(5Z,8Z,11Z,14Z,16E)-OH(18R)); PC(14:0/20:5(6E,8Z,11Z,14Z,17Z)-OH(5)); PC(14:0/20:5(7Z,9Z,11E,13E,17Z)-3OH(5,6,15)); PC(14:0/22:5(4Z,7Z,10Z,13Z,19Z)-O(16,17)); PC(14:0/22:6(4Z,7Z,10Z,12E,16Z,19Z)-OH(14)); PC(14:0/22:6(4Z,7Z,10Z,13E,15E,19Z)-OH(17)); PC(14:0/22:6(4Z,7Z,11E,13Z,15E,19Z)-2OH(10S,17)); PC(14:0/22:6(4Z,8Z,10Z,13Z,16Z,19Z)-OH(7)); PC(14:0/22:6(5Z,7Z,10Z,13Z,16Z,19Z)-OH(4)); PC(14:0/22:6(5Z,8E,10Z,13Z,15E,19Z)-2OH(7S, 17S)); PC(14:0/5-iso PGF2VI); PC(14:0/6 keto-PGF1alpha); PC(14:0/LTE4); PC(14:0/PGD1); PC(14:0/PGD2); PC(14:0/PGE1); PC(14:0/PGE2); PC(14:0/PGF1alpha); PC(14:0/PGF2alpha); PC(14:0/PGJ2); PC(14:0/TXB2); PC(14:1(9Z)/18:1(12Z)-2OH(9,10)); PC(14:1(9Z)/18:1(12Z)-O(9S,10R)); PC(14:1(9Z)/18:1(9Z)-O(12,13)); PC(14:1(9Z)/18:2(10E,12Z)+=O(9)); PC(14:1(9Z)/18:2(9Z,11E)+=O(13)); PC(14:1(9Z)/18:3(10,12,15)-OH(9)); PC(14:1(9Z)/18:3(9,11,15)-OH(13)); PC(14:1(9Z)/20:3(5Z,11Z,14Z)-O(8,9)); PC(14:1(9Z)/20:3(5Z,8Z,11Z)-O(14R,15S)); PC(14:1(9Z)/20:3(5Z,8Z,14Z)-O(11S,12R)); PC(14:1(9Z)/20:3(6,8,11)-OH(5)); PC(14:1(9Z)/20:3(8Z,11Z,14Z)-2OH(5,6)); PC(14:1(9Z)/20:3(8Z,11Z,14Z)-O(5,6)); PC(14:1(9Z)/20:4(5E,8Z,12Z,14Z)-OH(11R)); PC(14:1(9Z)/20:4(5Z,7E,11Z,14Z)-OH(9)); PC(14:1(9Z)/20:4(5Z,8Z,10E,14Z)-OH(12S)); PC(14:1(9Z)/20:4(5Z,8Z,11Z,13E)+=O(15)); PC(14:1(9Z)/20:4(5Z,8Z,11Z,13E)-OH(15S)); PC(14:1(9Z)/20:4(5Z,8Z,11Z,14Z)-OH(16R)); PC(14:1(9Z)/20:4(5Z,8Z,11Z,14Z)-OH(17)); PC(14:1(9Z)/20:4(5Z,8Z,11Z,14Z)-OH(18R)); PC(14:1(9Z)/20:4(5Z,8Z,11Z,14Z)-OH(19S)); PC(14:1(9Z)/20:4(5Z,8Z,11Z,14Z)-OH(20)); PC(14:1(9Z)/20:4(6E,8Z,11Z,13E)-2OH(5S,15S)); PC(14:1(9Z)/20:4(6E,8Z,11Z,14Z)+=O(5)); PC(14:1(9Z)/20:4(6E,8Z,11Z,14Z)-OH(5S)); PC(14:1(9Z)/20:4(6Z,8E,10E,14Z)-2OH(5S,12R)); PC(14:1(9Z)/20:4(7E,9E,11Z,13E)-3OH(5S,6R,15S)); PC(14:1(9Z)/20:4(8Z,11Z,14Z,17Z)-2OH(5S,6R)); PC(14:1(9Z)/20:5(5Z,8Z,10E,14Z,17Z)-OH(12)); PC(14:1(9Z)/20:5(5Z,8Z,11Z,14Z,16E)-OH(18)); PC(14:1(9Z)/20:5(5Z,8Z,11Z,14Z,16E)-OH(18R)); PC(14:1(9Z)/20:5(6E,8Z,11Z,14Z,17Z)-OH(5)); PC(14:1(9Z)/20:5(7Z,9Z,11E,13E,17Z)-3OH(5,6,15)); PC(14:1(9Z)/22:5(4Z,7Z,10Z,13Z,19Z)-O(16,17)); PC(14:1(9Z)/22:6(4Z,7Z,10Z,12E,16Z,19Z)-OH(14)); PC(14:1(9Z)/22:6(4Z,7Z,10Z,13E,15E,19Z)-OH(17)); PC(14:1(9Z)/22:6(4Z,7Z,11E,13Z,15E,19Z)-2OH(10S,17)); PC(14:1(9Z)/22:6(4Z,8Z,10Z,13Z,16Z,19Z)-OH(7)); PC(14:1(9Z)/22:6(5Z,7Z,10Z,13Z,16Z,19Z)-OH(4)); PC(14:1(9Z)/22:6(5Z,8E,10Z,13Z,15E,19Z)-2OH(7S, 17S)); PC(14:1(9Z)/5-iso PGF2VI); PC(14:1(9Z)/6 keto-PGF1alpha); PC(14:1(9Z)/LTE4); PC(14:1(9Z)/PGD1); PC(14:1(9Z)/PGD2); PC(14:1(9Z)/PGE1); PC(14:1(9Z)/PGE2); PC(14:1(9Z)/PGF1alpha); PC(14:1(9Z)/PGF2alpha); PC(14:1(9Z)/PGJ2); PC(14:1(9Z)/TXB2); PC(15:0/18:1(12Z)-2OH(9,10)); PC(15:0/18:1(12Z)-O(9S,10R)); PC(15:0/18:1(9Z)-O(12,13)); PC(15:0/18:2(10E,12Z)+=O(9)); PC(15:0/18:2(9Z,11E)+=O(13)); PC(15:0/18:3(10,12,15)-OH(9)); PC(15:0/18:3(9,11,15)-OH(13)); PC(15:0/20:3(5Z,11Z,14Z)-O(8,9)); PC(15:0/20:3(5Z,8Z,11Z)-O(14R,15S)); PC(15:0/20:3(5Z,8Z,14Z)-O(11S,12R)); PC(15:0/20:3(6,8,11)-OH(5)); PC(15:0/20:3(8Z,11Z,14Z)-2OH(5,6)); PC(15:0/20:3(8Z,11Z,14Z)-O(5,6)); PC(15:0/20:4(5E,8Z,12Z,14Z)-OH(11R)); PC(15:0/20:4(5Z,7E,11Z,14Z)-OH(9)); PC(15:0/20:4(5Z,8Z,10E,14Z)-OH(12S)); PC(15:0/20:4(5Z,8Z,11Z,13E)+=O(15)); PC(15:0/20:4(5Z,8Z,11Z,13E)-OH(15S)); PC(15:0/20:4(5Z,8Z,11Z,14Z)-OH(16R)); PC(15:0/20:4(5Z,8Z,11Z,14Z)-OH(17)); PC(15:0/20:4(5Z,8Z,11Z,14Z)-OH(18R)); PC(15:0/20:4(5Z,8Z,11Z,14Z)-OH(19S)); PC(15:0/20:4(5Z,8Z,11Z,14Z)-OH(20)); PC(15:0/20:4(6E,8Z,11Z,13E)-2OH(5S,15S)); PC(15:0/20:4(6E,8Z,11Z,14Z)+=O(5)); PC(15:0/20:4(6E,8Z,11Z,14Z)-OH(5S)); PC(15:0/20:4(6Z,8E,10E,14Z)-2OH(5S,12R)); PC(15:0/20:4(7E,9E,11Z,13E)-3OH(5S,6R,15S)); PC(15:0/20:4(8Z,11Z,14Z,17Z)-2OH(5S,6R)); PC(15:0/20:5(5Z,8Z,10E,14Z,17Z)-OH(12)); PC(15:0/20:5(5Z,8Z,11Z,14Z,16E)-OH(18)); PC(15:0/20:5(5Z,8Z,11Z,14Z,16E)-OH(18R)); PC(15:0/20:5(6E,8Z,11Z,14Z,17Z)-OH(5)); PC(15:0/20:5(7Z,9Z,11E,13E,17Z)-3OH(5,6,15)); PC(15:0/22:5(4Z,7Z,10Z,13Z,19Z)-O(16,17)); PC(15:0/22:6(4Z,7Z,10Z,12E,16Z,19Z)-OH(14)); PC(15:0/22:6(4Z,7Z,10Z,13E,15E,19Z)-OH(17)); PC(15:0/22:6(4Z,7Z,11E,13Z,15E,19Z)-2OH(10S,17)); PC(15:0/22:6(4Z,8Z,10Z,13Z,16Z,19Z)-OH(7)); PC(15:0/22:6(5Z,7Z,10Z,13Z,16Z,19Z)-OH(4)); PC(15:0/22:6(5Z,8E,10Z,13Z,15E,19Z)-2OH(7S, 17S)); PC(15:0/5-iso PGF2VI); PC(15:0/6 keto-PGF1alpha); PC(15:0/LTE4); PC(15:0/PGD1); PC(15:0/PGD2); PC(15:0/PGE1); PC(15:0/PGE2); PC(15:0/PGF1alpha); PC(15:0/PGF2alpha); PC(15:0/PGJ2); PC(15:0/TXB2); PC(16:0/18:1(12Z)-2OH(9,10)); PC(16:0/18:1(12Z)-O(9S,10R)); PC(16:0/18:1(9Z)-O(12,13)); PC(16:0/18:2(10E,12Z)+=O(9)); PC(16:0/18:2(9Z,11E)+=O(13)); PC(16:0/18:3(10,12,15)-OH(9)); PC(16:0/18:3(9,11,15)-OH(13)); PC(16:0/19:0); PC(16:0/20:3(5Z,11Z,14Z)-O(8,9)); PC(16:0/20:3(5Z,8Z,11Z)-O(14R,15S)); PC(16:0/20:3(5Z,8Z,14Z)-O(11S,12R)); PC(16:0/20:3(6,8,11)-OH(5)); PC(16:0/20:3(8Z,11Z,14Z)-2OH(5,6)); PC(16:0/20:3(8Z,11Z,14Z)-O(5,6)); PC(16:0/20:4(5E,8Z,12Z,14Z)-OH(11R)); PC(16:0/20:4(5Z,7E,11Z,14Z)-OH(9)); PC(16:0/20:4(5Z,8Z,10E,14Z)-OH(12S)); PC(16:0/20:4(5Z,8Z,11Z,13E)+=O(15)); PC(16:0/20:4(5Z,8Z,11Z,13E)-OH(15S)); PC(16:0/20:4(5Z,8Z,11Z,14Z)-OH(16R)); PC(16:0/20:4(5Z,8Z,11Z,14Z)-OH(17)); PC(16:0/20:4(5Z,8Z,11Z,14Z)-OH(18R)); PC(16:0/20:4(5Z,8Z,11Z,14Z)-OH(19S)); PC(16:0/20:4(5Z,8Z,11Z,14Z)-OH(20)); PC(16:0/20:4(6E,8Z,11Z,13E)-2OH(5S,15S)); PC(16:0/20:4(6E,8Z,11Z,14Z)+=O(5)); PC(16:0/20:4(6E,8Z,11Z,14Z)-OH(5S)); PC(16:0/20:4(6Z,8E,10E,14Z)-2OH(5S,12R)); PC(16:0/20:4(7E,9E,11Z,13E)-3OH(5S,6R,15S)); PC(16:0/20:4(8Z,11Z,14Z,17Z)-2OH(5S,6R)); PC(16:0/20:5(5Z,8Z,10E,14Z,17Z)-OH(12)); PC(16:0/20:5(5Z,8Z,11Z,14Z,16E)-OH(18)); PC(16:0/20:5(5Z,8Z,11Z,14Z,16E)-OH(18R)); PC(16:0/20:5(6E,8Z,11Z,14Z,17Z)-OH(5)); PC(16:0/20:5(7Z,9Z,11E,13E,17Z)-3OH(5,6,15)); PC(16:0/22:5(4Z,7Z,10Z,13Z,19Z)-O(16,17)); PC(16:0/22:6(4Z,7Z,10Z,12E,16Z,19Z)-OH(14)); PC(16:0/22:6(4Z,7Z,10Z,13E,15E,19Z)-OH(17)); PC(16:0/22:6(4Z,7Z,11E,13Z,15E,19Z)-2OH(10S,17)); PC(16:0/22:6(4Z,8Z,10Z,13Z,16Z,19Z)-OH(7)); PC(16:0/22:6(5Z,7Z,10Z,13Z,16Z,19Z)-OH(4)); PC(16:0/22:6(5Z,8E,10Z,13Z,15E,19Z)-2OH(7S, 17S)); PC(16:0/5-iso PGF2VI); PC(16:0/6 keto-PGF1alpha); PC(16:0/LTE4); PC(16:0/PGD1); PC(16:0/PGD2); PC(16:0/PGE1); PC(16:0/PGE2); PC(16:0/PGF1alpha); PC(16:0/PGF2alpha); PC(16:0/PGJ2); PC(16:0/TXB2); PC(16:0p/22:6); PC(16:1(9E)/0:0); PC(16:1(9Z)/17:0); PC(16:1(9Z)/18:1(12Z)-2OH(9,10)); PC(16:1(9Z)/18:1(12Z)-O(9S,10R)); PC(16:1(9Z)/18:1(9Z)-O(12,13)); PC(16:1(9Z)/18:2(10E,12Z)+=O(9)); PC(16:1(9Z)/18:2(9Z,11E)+=O(13)); PC(16:1(9Z)/18:3(10,12,15)-OH(9)); PC(16:1(9Z)/18:3(9,11,15)-OH(13)); PC(16:1(9Z)/20:3(5Z,11Z,14Z)-O(8,9)); PC(16:1(9Z)/20:3(5Z,8Z,11Z)-O(14R,15S)); PC(16:1(9Z)/20:3(5Z,8Z,14Z)-O(11S,12R)); PC(16:1(9Z)/20:3(6,8,11)-OH(5)); PC(16:1(9Z)/20:3(8Z,11Z,14Z)-2OH(5,6)); PC(16:1(9Z)/20:3(8Z,11Z,14Z)-O(5,6)); PC(16:1(9Z)/20:4(5E,8Z,12Z,14Z)-OH(11R)); PC(16:1(9Z)/20:4(5Z,7E,11Z,14Z)-OH(9)); PC(16:1(9Z)/20:4(5Z,8Z,10E,14Z)-OH(12S)); PC(16:1(9Z)/20:4(5Z,8Z,11Z,13E)+=O(15)); PC(16:1(9Z)/20:4(5Z,8Z,11Z,13E)-OH(15S)); PC(16:1(9Z)/20:4(5Z,8Z,11Z,14Z)-OH(16R)); PC(16:1(9Z)/20:4(5Z,8Z,11Z,14Z)-OH(17)); PC(16:1(9Z)/20:4(5Z,8Z,11Z,14Z)-OH(18R)); PC(16:1(9Z)/20:4(5Z,8Z,11Z,14Z)-OH(19S)); PC(16:1(9Z)/20:4(5Z,8Z,11Z,14Z)-OH(20)); PC(16:1(9Z)/20:4(6E,8Z,11Z,13E)-2OH(5S,15S)); PC(16:1(9Z)/20:4(6E,8Z,11Z,14Z)+=O(5)); PC(16:1(9Z)/20:4(6E,8Z,11Z,14Z)-OH(5S)); PC(16:1(9Z)/20:4(6Z,8E,10E,14Z)-2OH(5S,12R)); PC(16:1(9Z)/20:4(7E,9E,11Z,13E)-3OH(5S,6R,15S)); PC(16:1(9Z)/20:4(8Z,11Z,14Z,17Z)-2OH(5S,6R)); PC(16:1(9Z)/20:5(5Z,8Z,10E,14Z,17Z)-OH(12)); PC(16:1(9Z)/20:5(5Z,8Z,11Z,14Z,16E)-OH(18)); PC(16:1(9Z)/20:5(5Z,8Z,11Z,14Z,16E)-OH(18R)); PC(16:1(9Z)/20:5(6E,8Z,11Z,14Z,17Z)-OH(5)); PC(16:1(9Z)/20:5(7Z,9Z,11E,13E,17Z)-3OH(5,6,15)); PC(16:1(9Z)/22:5(4Z,7Z,10Z,13Z,19Z)-O(16,17)); PC(16:1(9Z)/22:6(4Z,7Z,10Z,12E,16Z,19Z)-OH(14)); PC(16:1(9Z)/22:6(4Z,7Z,10Z,13E,15E,19Z)-OH(17)); PC(16:1(9Z)/22:6(4Z,7Z,11E,13Z,15E,19Z)-2OH(10S,17)); PC(16:1(9Z)/22:6(4Z,8Z,10Z,13Z,16Z,19Z)-OH(7)); PC(16:1(9Z)/22:6(5Z,7Z,10Z,13Z,16Z,19Z)-OH(4)); PC(16:1(9Z)/22:6(5Z,8E,10Z,13Z,15E,19Z)-2OH(7S, 17S)); PC(16:1(9Z)/5-iso PGF2VI); PC(16:1(9Z)/6 keto-PGF1alpha); PC(16:1(9Z)/LTE4); PC(16:1(9Z)/PGD1); PC(16:1(9Z)/PGD2); PC(16:1(9Z)/PGE1); PC(16:1(9Z)/PGE2); PC(16:1(9Z)/PGF1alpha); PC(16:1(9Z)/PGF2alpha); PC(16:1(9Z)/PGJ2); PC(16:1(9Z)/TXB2); PC(17:0/18:1(12Z)-2OH(9,10)); PC(17:0/18:1(12Z)-O(9S,10R)); PC(17:0/18:1(9Z)-O(12,13)); PC(17:0/18:2(10E,12Z)+=O(9)); PC(17:0/18:2(9Z,11E)+=O(13)); PC(17:0/18:3(10,12,15)-OH(9)); PC(17:0/18:3(9,11,15)-OH(13)); PC(17:0/20:3(5Z,11Z,14Z)-O(8,9)); PC(17:0/20:3(5Z,8Z,11Z)-O(14R,15S)); PC(17:0/20:3(5Z,8Z,14Z)-O(11S,12R)); PC(17:0/20:3(6,8,11)-OH(5)); PC(17:0/20:3(8Z,11Z,14Z)-2OH(5,6)); PC(17:0/20:3(8Z,11Z,14Z)-O(5,6)); PC(17:0/20:4(5E,8Z,12Z,14Z)-OH(11R)); PC(17:0/20:4(5Z,7E,11Z,14Z)-OH(9)); PC(17:0/20:4(5Z,8Z,10E,14Z)-OH(12S)); PC(17:0/20:4(5Z,8Z,11Z,13E)+=O(15)); PC(17:0/20:4(5Z,8Z,11Z,13E)-OH(15S)); PC(17:0/20:4(5Z,8Z,11Z,14Z)-OH(16R)); PC(17:0/20:4(5Z,8Z,11Z,14Z)-OH(17)); PC(17:0/20:4(5Z,8Z,11Z,14Z)-OH(18R)); PC(17:0/20:4(5Z,8Z,11Z,14Z)-OH(19S)); PC(17:0/20:4(5Z,8Z,11Z,14Z)-OH(20)); PC(17:0/20:4(6E,8Z,11Z,13E)-2OH(5S,15S)); PC(17:0/20:4(6E,8Z,11Z,14Z)+=O(5)); PC(17:0/20:4(6E,8Z,11Z,14Z)-OH(5S)); PC(17:0/20:4(6Z,8E,10E,14Z)-2OH(5S,12R)); PC(17:0/20:4(7E,9E,11Z,13E)-3OH(5S,6R,15S)); PC(17:0/20:4(8Z,11Z,14Z,17Z)-2OH(5S,6R)); PC(17:0/20:5(5Z,8Z,10E,14Z,17Z)-OH(12)); PC(17:0/20:5(5Z,8Z,11Z,14Z,16E)-OH(18)); PC(17:0/20:5(5Z,8Z,11Z,14Z,16E)-OH(18R)); PC(17:0/20:5(6E,8Z,11Z,14Z,17Z)-OH(5)); PC(17:0/20:5(7Z,9Z,11E,13E,17Z)-3OH(5,6,15)); PC(17:0/22:5(4Z,7Z,10Z,13Z,19Z)-O(16,17)); PC(17:0/22:6(4Z,7Z,10Z,12E,16Z,19Z)-OH(14)); PC(17:0/22:6(4Z,7Z,10Z,13E,15E,19Z)-OH(17)); PC(17:0/22:6(4Z,7Z,10Z,13Z,16Z,19Z)); PC(17:0/22:6(4Z,7Z,11E,13Z,15E,19Z)-2OH(10S,17)); PC(17:0/22:6(4Z,8Z,10Z,13Z,16Z,19Z)-OH(7)); PC(17:0/22:6(5Z,7Z,10Z,13Z,16Z,19Z)-OH(4)); PC(17:0/22:6(5Z,8E,10Z,13Z,15E,19Z)-2OH(7S, 17S)); PC(17:0/5-iso PGF2VI); PC(17:0/6 keto-PGF1alpha); PC(17:0/LTE4); PC(17:0/PGD1); PC(17:0/PGD2); PC(17:0/PGE1); PC(17:0/PGE2); PC(17:0/PGF1alpha); PC(17:0/PGF2alpha); PC(17:0/PGJ2); PC(17:0/TXB2); PC(17:2(9Z,12Z)/0:0); PC(17:2(9Z,12Z)/22:4(7Z,10Z,13Z,16Z)); PC(18:0/18:1(12Z)-2OH(9,10)); PC(18:0/18:1(12Z)-O(9S,10R)); PC(18:0/18:1(9Z)-O(12,13)); PC(18:0/18:2(10E,12Z)+=O(9)); PC(18:0/18:2(9Z,11E)+=O(13)); PC(18:0/18:3(10,12,15)-OH(9)); PC(18:0/18:3(9,11,15)-OH(13)); PC(18:0/20:3(5Z,11Z,14Z)-O(8,9)); PC(18:0/20:3(5Z,8Z,11Z)-O(14R,15S)); PC(18:0/20:3(5Z,8Z,14Z)-O(11S,12R)); PC(18:0/20:3(6,8,11)-OH(5)); PC(18:0/20:3(8Z,11Z,14Z)-2OH(5,6)); PC(18:0/20:3(8Z,11Z,14Z)-O(5,6)); PC(18:0/20:4(5E,8Z,12Z,14Z)-OH(11R)); PC(18:0/20:4(5Z,7E,11Z,14Z)-OH(9)); PC(18:0/20:4(5Z,8Z,10E,14Z)-OH(12S)); PC(18:0/20:4(5Z,8Z,11Z,13E)+=O(15)); PC(18:0/20:4(5Z,8Z,11Z,13E)-OH(15S)); PC(18:0/20:4(5Z,8Z,11Z,14Z)-OH(16R)); PC(18:0/20:4(5Z,8Z,11Z,14Z)-OH(17)); PC(18:0/20:4(5Z,8Z,11Z,14Z)-OH(18R)); PC(18:0/20:4(5Z,8Z,11Z,14Z)-OH(19S)); PC(18:0/20:4(5Z,8Z,11Z,14Z)-OH(20)); PC(18:0/20:4(6E,8Z,11Z,13E)-2OH(5S,15S)); PC(18:0/20:4(6E,8Z,11Z,14Z)+=O(5)); PC(18:0/20:4(6E,8Z,11Z,14Z)-OH(5S)); PC(18:0/20:4(6Z,8E,10E,14Z)-2OH(5S,12R)); PC(18:0/20:4(7E,9E,11Z,13E)-3OH(5S,6R,15S)); PC(18:0/20:4(8Z,11Z,14Z,17Z)-2OH(5S,6R)); PC(18:0/20:5(5Z,8Z,10E,14Z,17Z)-OH(12)); PC(18:0/20:5(5Z,8Z,11Z,14Z,16E)-OH(18)); PC(18:0/20:5(5Z,8Z,11Z,14Z,16E)-OH(18R)); PC(18:0/20:5(6E,8Z,11Z,14Z,17Z)-OH(5)); PC(18:0/20:5(7Z,9Z,11E,13E,17Z)-3OH(5,6,15)); PC(18:0/22:5(4Z,7Z,10Z,13Z,19Z)-O(16,17)); PC(18:0/22:6(4Z,7Z,10Z,12E,16Z,19Z)-OH(14)); PC(18:0/22:6(4Z,7Z,10Z,13E,15E,19Z)-OH(17)); PC(18:0/22:6(4Z,7Z,11E,13Z,15E,19Z)-2OH(10S,17)); PC(18:0/22:6(4Z,8Z,10Z,13Z,16Z,19Z)-OH(7)); PC(18:0/22:6(5Z,7Z,10Z,13Z,16Z,19Z)-OH(4)); PC(18:0/22:6(5Z,8E,10Z,13Z,15E,19Z)-2OH(7S, 17S)); PC(18:0/5-iso PGF2VI); PC(18:0/6 keto-PGF1alpha); PC(18:0/LTE4); PC(18:0/PGD1); PC(18:0/PGD2); PC(18:0/PGE1); PC(18:0/PGE2); PC(18:0/PGF1alpha); PC(18:0/PGF2alpha); PC(18:0/PGJ2); PC(18:0/TXB2); PC(18:1(11Z)/18:1(12Z)-2OH(9,10)); PC(18:1(11Z)/18:1(12Z)-O(9S,10R)); PC(18:1(11Z)/18:1(9Z)-O(12,13)); PC(18:1(11Z)/18:2(10E,12Z)+=O(9)); PC(18:1(11Z)/18:2(9Z,11E)+=O(13)); PC(18:1(11Z)/18:3(10,12,15)-OH(9)); PC(18:1(11Z)/18:3(9,11,15)-OH(13)); PC(18:1(11Z)/20:3(5Z,11Z,14Z)-O(8,9)); PC(18:1(11Z)/20:3(5Z,8Z,11Z)-O(14R,15S)); PC(18:1(11Z)/20:3(5Z,8Z,14Z)-O(11S,12R)); PC(18:1(11Z)/20:3(6,8,11)-OH(5)); PC(18:1(11Z)/20:3(8Z,11Z,14Z)-2OH(5,6)); PC(18:1(11Z)/20:3(8Z,11Z,14Z)-O(5,6)); PC(18:1(11Z)/20:4(5E,8Z,12Z,14Z)-OH(11R)); PC(18:1(11Z)/20:4(5Z,7E,11Z,14Z)-OH(9)); PC(18:1(11Z)/20:4(5Z,8Z,10E,14Z)-OH(12S)); PC(18:1(11Z)/20:4(5Z,8Z,11Z,13E)+=O(15)); PC(18:1(11Z)/20:4(5Z,8Z,11Z,13E)-OH(15S)); PC(18:1(11Z)/20:4(5Z,8Z,11Z,14Z)-OH(16R)); PC(18:1(11Z)/20:4(5Z,8Z,11Z,14Z)-OH(17)); PC(18:1(11Z)/20:4(5Z,8Z,11Z,14Z)-OH(18R)); PC(18:1(11Z)/20:4(5Z,8Z,11Z,14Z)-OH(19S)); PC(18:1(11Z)/20:4(5Z,8Z,11Z,14Z)-OH(20)); PC(18:1(11Z)/20:4(6E,8Z,11Z,13E)-2OH(5S,15S)); PC(18:1(11Z)/20:4(6E,8Z,11Z,14Z)+=O(5)); PC(18:1(11Z)/20:4(6E,8Z,11Z,14Z)-OH(5S)); PC(18:1(11Z)/20:4(6Z,8E,10E,14Z)-2OH(5S,12R)); PC(18:1(11Z)/20:4(7E,9E,11Z,13E)-3OH(5S,6R,15S)); PC(18:1(11Z)/20:4(8Z,11Z,14Z,17Z)-2OH(5S,6R)); PC(18:1(11Z)/20:5(5Z,8Z,10E,14Z,17Z)-OH(12)); PC(18:1(11Z)/20:5(5Z,8Z,11Z,14Z,16E)-OH(18)); PC(18:1(11Z)/20:5(5Z,8Z,11Z,14Z,16E)-OH(18R)); PC(18:1(11Z)/20:5(6E,8Z,11Z,14Z,17Z)-OH(5)); PC(18:1(11Z)/20:5(7Z,9Z,11E,13E,17Z)-3OH(5,6,15)); PC(18:1(11Z)/22:5(4Z,7Z,10Z,13Z,19Z)-O(16,17)); PC(18:1(11Z)/22:6(4Z,7Z,10Z,12E,16Z,19Z)-OH(14)); PC(18:1(11Z)/22:6(4Z,7Z,10Z,13E,15E,19Z)-OH(17)); PC(18:1(11Z)/22:6(4Z,7Z,11E,13Z,15E,19Z)-2OH(10S,17)); PC(18:1(11Z)/22:6(4Z,8Z,10Z,13Z,16Z,19Z)-OH(7))